One subsystem of SRR9205931.asm1 (Gibbons-Lab/2021_microbiome_course_data), a genome-scale metabolic model of an organism or community that the file does not name: 3 reactions and 2 genes.
The model file names no subsystems; reactions are grouped by the subsystem or pathway that their identifiers have in BiGG, VMH, KEGG or MetaCyc, so a group may be only a fragment of its pathway.

1. Acetolactate synthase (step 2)
   2-(alpha-Hydroxyethyl)thiamine diphosphate + Pyruvate => (S)-2-Acetolactate + Thiamine diphosphate  (cytosol)
   Genes: k141_68_58

2. Ketol-acid reductoisomerase
   (S)-2-Aceto-2-hydroxybutanoate => (R)-3-Hydroxy-3-methyl-2-oxopentanoate  (cytosol)
   Genes: k141_68_61

3. Ketol-acid reductoisomerase, (R)-2,3-Dihydroxy-3-methylpentanoate forming
   (R)-3-Hydroxy-3-methyl-2-oxopentanoate + H+ + NADPH => (R)-2,3-Dihydroxy-3-methylpentanoate + NADP+  (cytosol)
   Genes: k141_68_61

Subsystem: Amino acid metabolism: Valine, Leucine and Isoleucine biosynthesis